AGORA2 Lactococcus lactis subsp cremoris A76: genome-scale metabolic model of Lactococcus lactis subsp cremoris A76 (version 2.01)
AGORA2 reconstructs the metabolism of human-associated microbes: drafts from KBase/ModelSEED refined with the DEMETER pipeline (Heinken et al. 2023, PMID 36658342).

The model has 1130 reactions, 1012 metabolites and 596 genes. Metabolites by compartment: cytoplasm 876, extracellular 136.
Reactions are grouped by the subsystem they have in other AGORA2 strains.

Subsystems (reactions, genes):
- Glycerophospholipid metabolism: 154, 14
- Exchange/demand reaction: 149, 110
- Transport, extracellular: 140, 89
- Fatty acid synthesis: 98, 5
- Cell wall biosynthesis: 57, 25
- Nucleotide interconversion: 47, 23
- Glycolysis/gluconeogenesis: 29, 33
- Ubiquinone and other terpenoid-quinone biosynthesis: 24, 6
- Folate metabolism: 23, 15
- Pyrimidine synthesis: 23, 17
- Pentose phosphate pathway: 22, 19
- Methionine and cysteine metabolism: 21, 15
- Peptide metabolism: 18, 2
- Arginine and proline metabolism: 16, 12
- Pyruvate metabolism: 15, 21
- Valine, leucine, and isoleucine metabolism: 12, 8
- Aminosugar metabolism: 12, 15
- Purine synthesis: 11, 12
- Vitamin B2 metabolism: 11, 7
- Glycine, serine, alanine, and threonine metabolism: 11, 10
- Phenylalanine metabolism: 11, 12
- NAD metabolism: 11, 9
- Vitamin B12 metabolism: 10, 0
- Respiration: 10, 15
- Starch and sucrose metabolism: 10, 9
- Galactose metabolism: 9, 9
- Tryptophan metabolism: 9, 7
- Vitamin B6 metabolism: 8, 4
- Purine catabolism: 8, 7
- Fatty acid oxidation: 8, 4
- CoA synthesis: 8, 7
- Histidine metabolism: 8, 8
- Lysine metabolism: 7, 3
- Alanine and aspartate metabolism: 7, 6
- Heme synthesis: 7, 2
- Thiamine metabolism: 7, 6
- Urea cycle: 6, 3
- Pyrimidine catabolism: 6, 5
- Terpenoid backbone biosynthesis: 6, 5
- Citric acid cycle: 6, 2
- Cholesterol metabolism: 5, 5
- Squalene and cholesterol synthesis: 5, 5
- Fructose and mannose metabolism: 5, 4
- Pentose and glucuronate interconversions: 4, 5
- Nucleotide salvage pathway: 4, 5
- Glutathione metabolism: 4, 2
- Drug metabolism: 4, 2
- Glutamate metabolism: 4, 6
- Butanoate metabolism: 3, 8
- Tetrahydrobiopterin metabolism: 3, 2
- Inositol phosphate metabolism: 3, 1
- Propanoate metabolism: 3, 4
- Tyrosine metabolism: 3, 4
- Unassigned: 3, 2
- Benzoate degradation: 2, 3
- Plant polysaccharide degradation: 2, 0
- Nucleotide sugar metabolism: 2, 2
- tRNA Charging: 2, 1
- Lipopolysaccharide biosynthesis: 2, 2
- Others: 2, 2
- ROS detoxification: 2, 2
- Aminobenzoate degradation: 1, 1
- Biotin metabolism: 1, 2
- Miscellaneous: 1, 0
- Biosynthesis of siderophore group nonribosomal peptides: 1, 3
- Oxidative phosphorylation: 1, 2
- Lipoate metabolism: 1, 1
- Sulfur metabolism: 1, 2
- Reactions with no subsystem: 1, 0